Microcystis_aeruginosa_PCC_9809_net_KBase_model (jackmeersman/ComputationalBiologyResearch): Propanoate metabolism
Organism: Microcystis aeruginosa PCC 9809
9 reactions and 6 genes.
The model file names no subsystems; reactions are grouped by the subsystem or pathway that their identifiers have in BiGG, VMH, KEGG or MetaCyc, so a group may be only a fragment of its pathway.

reaction | equation | compartment | EC | gene rule | PMID
rxn00678_c0: (S)-2-Methyl-3-oxopropanoyl-CoA:pyruvate carboxyltransferase | Pyruvate + D-methylmalonyl-CoA <-> Oxaloacetate + Propionyl-CoA | cytosol_0 | 2.1.3.1 | kb|g.24956.CDS.119 | -
rxn00258_c0: Malonyl CoA pyruvate carboxytransferase | Pyruvate + Malonyl-CoA <-> Acetyl-CoA + Oxaloacetate | cytosol_0 | 2.1.3.1 | kb|g.24956.CDS.119 | -
rxn00670_c0: propanoyl CoA phosphate propanoyltransferase | Phosphate + Propionyl-CoA <-> CoA + Propionyl phosphate | cytosol_0 | 2.3.1.-, 2.3.1.222, 2.3.1.8 | kb|g.24956.CDS.5083 | -
rxn00985_c0: ATP propanoate phosphotransferase | ATP + Propionate <-> ADP + Propionyl phosphate | cytosol_0 | 2.7.2.1, 2.7.2.15 | kb|g.24956.CDS.2871 | -
rxn00669_c0: Propanoate:CoA ligase (ADP-forming) | ATP + CoA + Propionate <-> ADP + Phosphate + Propionyl-CoA | cytosol_0 | 6.2.1.13 | kb|g.24956.CDS.1407 | -
rxn00532_c0: 3 oxopropanoate NADP oxidoreductase CoA malonylating | NADP + CoA + 3-Oxopropanoate <-> NADPH + H+ + Malonyl-CoA | cytosol_0 | 1.2.1.-, 1.2.1.18, 1.2.1.75 | kb|g.24956.CDS.2194 | -
rxn00986_c0: ATP propanoate adenylyltransferase | PPi + Propionyladenylate -> ATP + Propionate | cytosol_0 | 6.2.1.1, 6.2.1.17 | kb|g.24956.CDS.1407 | -
rxn00675_c0: Propionyladenylate CoA propionyltransferase | CoA + Propionyladenylate -> AMP + H+ + Propionyl-CoA | cytosol_0 | 6.2.1.1, 6.2.1.17 | kb|g.24956.CDS.1407 | -
rxn00741_c0: 2-Hydroxybutyrate:NAD+ oxidoreductase | NAD + 2-Hydroxybutyrate <-> NADH + H+ + 2-Oxobutyrate | cytosol_0 | 1.1.1.27 | kb|g.24956.CDS.158 | -

Genes: kb|g.24956.CDS.119, kb|g.24956.CDS.2194, kb|g.24956.CDS.5083, kb|g.24956.CDS.1407, kb|g.24956.CDS.2871, kb|g.24956.CDS.158